agita_genomic (mishakula-group/Dechloromonas_agitata_GSM): PWY-8411
Organism: an organism or community that the file does not name
25 reactions and 1 gene.

reaction | equation | compartment | EC | gene rule | PMID
rxn05965_c0: Phosphatidylcholine 2-acylhydrolase | H2O-c0 + Lecithin-c0 <=> H+-c0 + Carboxylic acid-c0 + 2-Lysolecithin | cytosol | 3.1.1.4 | NZ_KI912532_1_2505450_2504419 | -
rxn07256_c0: Plasmenylethanolamine 2-acylhydrolase | H2O-c0 + Plasmenylethanolamine <=> H+-c0 + Carboxylic acid-c0 + 1-Alkenylglycerophosphoethanolamine | cytosol | 3.1.1.4 | NZ_KI912532_1_2505450_2504419 | -
PLA2: Plasmanylcholine 2-acylhydrolase | H2O-c0 + 1-Radyl-2-acyl-sn-glycero-3-phosphocholine <=> H+-c0 + Carboxylic acid-c0 + 1-Alkyl-sn-glycero-3-phosphocholine-c0 | cytosol | 3.1.1.4 | NZ_KI912532_1_2505450_2504419 | -
rxn11977_c0: Plasmenylcholine 2-acylhydrolase | H2O-c0 + Plasmenylcholine <=> H+-c0 + Carboxylic acid-c0 + 1-Alkenylglycerophosphocholine | cytosol | 3.1.1.4 | NZ_KI912532_1_2505450_2504419 | -
rxn06312_c0: Plasmenylcholine 2-acylhydrolase | H2O-c0 + Plasmenylcholine <=> H+-c0 + Alkanate + 1-Alkenylglycerophosphocholine | cytosol | 3.1.1.4 | NZ_KI912532_1_2505450_2504419 | -
rxn09144_c0: Phospholipase A2 (phosphatidate, n-C12:0) (periplasm) | H2O-c0 + 1,2-didodecanoyl-sn-glycerol 3-phosphate-c0 => 2 H+-c0 + ddca + 1-dodecanoyl-sn-glycerol 3-phosphate-c0 | cytosol | 3.1.1.4 | NZ_KI912532_1_2505450_2504419 | -
rxn09145_c0: Phospholipase A2 (phosphatidate, n-C14:0) (periplasm) | H2O-c0 + 1,2-ditetradecanoyl-sn-glycerol 3-phosphate-c0 => 2 H+-c0 + Myristic acid + 1-tetradecanoyl-sn-glycerol 3-phosphate-c0 | cytosol | 3.1.1.4 | NZ_KI912532_1_2505450_2504419 | -
rxn09146_c0: Phospholipase A2 (phosphatidate, n-C14:1) (periplasm) | H2O-c0 + 1,2-ditetradec-7-enoyl-sn-glycerol 3-phosphate-c0 => H+-c0 + tetradecenoate + 1-tetradec-7-enoyl-sn-glycerol 3-phosphate-c0 | cytosol | 3.1.1.4 | NZ_KI912532_1_2505450_2504419 | -
rxn09147_c0: Phospholipase A2 (phosphatidate, n-C16:0) (periplasm) | H2O-c0 + 1,2-dihexadecanoyl-sn-glycerol 3-phosphate-c0 => H+-c0 + Palmitate-c0 + 1-hexadecanoyl-sn-glycerol 3-phosphate-c0 | cytosol | 3.1.1.4 | NZ_KI912532_1_2505450_2504419 | -
rxn09148_c0: Phospholipase A2 (phosphatidate, n-C16:1) (periplasm) | H2O-c0 + 1,2-dihexadec-9-enoyl-sn-glycerol 3-phosphate-c0 => H+-c0 + hexadecenoate + 1-hexadec-9-enoyl-sn-glycerol 3-phosphate-c0 | cytosol | 3.1.1.4 | NZ_KI912532_1_2505450_2504419 | -
rxn09149_c0: Phospholipase A2 (phosphatidate, n-C18:0) (periplasm) | H2O-c0 + 1,2-dioctadecanoyl-sn-glycerol 3-phosphate-c0 => 2 H+-c0 + ocdca-c0 + 1-octadecanoyl-sn-glycerol 3-phosphate-c0 | cytosol | 3.1.1.4 | NZ_KI912532_1_2505450_2504419 | -
rxn09150_c0: Phospholipase A2 (phosphatidate, n-C18:1) (periplasm) | H2O-c0 + 1,2-dioctadec-11-enoyl-sn-glycerol 3-phosphate-c0 => H+-c0 + octadecenoate + 1-octadec-11-enoyl-sn-glycerol 3-phosphate-c0 | cytosol | 3.1.1.4 | NZ_KI912532_1_2505450_2504419 | -
rxn09151_c0: Phospholipase A2 (phosphatidylethanolamine, n-C12:0) (periplasm) | H2O-c0 + phosphatidylethanolamine didodecanoyl => H+-c0 + ddca + 1-Acyl-sn-glycero-3-phosphoethanolamine dodecanoyl | cytosol | 3.1.1.4 | NZ_KI912532_1_2505450_2504419 | -
rxn09152_c0: Phospholipase A2 (phosphatidylethanolamine, n-C14:0) (periplasm) | H2O-c0 + phosphatidylethanolamine ditetradecanoyl => H+-c0 + Myristic acid + 1-Acyl-sn-glycero-3-phosphoethanolamine tetradecanoyl | cytosol | 3.1.1.4 | NZ_KI912532_1_2505450_2504419 | -
rxn09153_c0: Phospholipase A2 (phosphatidylethanolamine, n-C14:1) (periplasm) | H2O-c0 + phosphatidylethanolamine ditetradec-7-enoyl => H+-c0 + tetradecenoate + 1-Acyl-sn-glycero-3-phosphoethanolamine tetradec-7-enoyl | cytosol | 3.1.1.4 | NZ_KI912532_1_2505450_2504419 | -
rxn09154_c0: Phospholipase A2 (phosphatidylethanolamine, n-C16:0) (periplasm) | H2O-c0 + phosphatidylethanolamine dihexadecanoyl-c0 => H+-c0 + Palmitate-c0 + 1-Acyl-sn-glycero-3-phosphoethanolamine hexadecanoyl | cytosol | 3.1.1.4 | NZ_KI912532_1_2505450_2504419 | -
rxn09155_c0: Phospholipase A2 (phosphatidylethanolamine, n-C16:1) (periplasm) | H2O-c0 + phosphatidylethanolamine dihexadec-9enoyl => H+-c0 + hexadecenoate + 1-Acyl-sn-glycero-3-phosphoethanolamine hexadec-9-enoyl | cytosol | 3.1.1.4 | NZ_KI912532_1_2505450_2504419 | -
rxn09157_c0: Phospholipase A2 (phosphatidylethanolamine, n-C18:1) (periplasm) | H2O-c0 + phosphatidylethanolamine dioctadec-11-enoyl => H+-c0 + octadecenoate + L-2-Lysophosphatidylethanolamine | cytosol | 3.1.1.4 | NZ_KI912532_1_2505450_2504419 | -
rxn09158_c0: Phospholipase A2 (phosphatidylglycerol, n-C12:0) (periplasm) | H2O-c0 + Phosphatidylglycerol didodecanoyl => H+-c0 + ddca + 1-Acyl-sn-glycero-3-phosphoglycerol dodecanoyl | cytosol | 3.1.1.4 | NZ_KI912532_1_2505450_2504419 | -
rxn09159_c0: Phospholipase A2 (phosphatidylglycerol, n-C14:0) (periplasm) | H2O-c0 + Phosphatidylglycerol ditetradecanoyl => H+-c0 + Myristic acid + 1-Acyl-sn-glycero-3-phosphoglycerol tetradecanoyl | cytosol | 3.1.1.4 | NZ_KI912532_1_2505450_2504419 | -
rxn09160_c0: Phospholipase A2 (phosphatidylglycerol, n-C14:1) (periplasm) | H2O-c0 + Phosphatidylglycerol ditetradec-7-enoyl => H+-c0 + tetradecenoate + 1-Acyl-sn-glycero-3-phosphoglycerol tetradec-7-enoyl | cytosol | 3.1.1.4 | NZ_KI912532_1_2505450_2504419 | -
rxn09161_c0: Phospholipase A2 (phosphatidylglycerol, n-C16:0) (periplasm) | H2O-c0 + Phosphatidylglycerol dihexadecanoyl-c0 => H+-c0 + Palmitate-c0 + 1-Acyl-sn-glycero-3-phosphoglycerol hexadecanoyl | cytosol | 3.1.1.4 | NZ_KI912532_1_2505450_2504419 | -
rxn09162_c0: Phospholipase A2 (phosphatidylglycerol, n-C16:1) (periplasm) | H2O-c0 + Phosphatidylglycerol dihexadec-9-enoyl-c0 => H+-c0 + hexadecenoate + 1-Acyl-sn-glycero-3-phosphoglycerol hexadec-9-enoyl | cytosol | 3.1.1.4 | NZ_KI912532_1_2505450_2504419 | -
rxn09163_c0: Phospholipase A2 (phosphatidylglycerol, n-C18:0) (periplasm) | H2O-c0 + Phosphatidylglycerol dioctadecanoyl-c0 => H+-c0 + ocdca-c0 + 1-Acyl-sn-glycero-3-phosphoglycerol octadecanoyl | cytosol | 3.1.1.4 | NZ_KI912532_1_2505450_2504419 | -
rxn09164_c0: Phospholipase A2 (phosphatidylglycerol, n-C18:1) (periplasm) | H2O-c0 + Phosphatidylglycerol dioctadec-11-enoyl => H+-c0 + octadecenoate + 1-Acyl-sn-glycero-3-phosphoglycerol octadec-11-enoyl | cytosol | 3.1.1.4 | NZ_KI912532_1_2505450_2504419 | -